Purine metabolism - Orientia tsutsugamushi Ikeda
KEGG pathway ott00230
Organism: Orientia tsutsugamushi Ikeda (Prokaryotes > Bacteria > Alphaproteobacteria > Orientia)
The steps and any description are KEGG's general ones. This genome's genes are matched to them by orthology.
Class: Metabolism > Nucleotide metabolism

Deoxyribonucleotide biosynthesis, ADP/GDP/CDP/UDP => dATP/dGTP/dCTP/dUTP (module M00053, complete in this genome):
1. ADP => dADP. dADP + Thioredoxin disulfide + H2O <=> Thioredoxin + ADP (R02017, EC 1.17.4.1). Catalysed by ribonucleoside-diphosphate reductase alpha chain: nrdA (OTT_1456); ribonucleoside-diphosphate reductase beta chain: nrdB (OTT_1457).
2. dADP <=> dATP. ATP + dADP <=> ADP + dATP (R01137, EC 2.7.4.6). Catalysed by nucleoside-diphosphate kinase: ndk (OTT_1901).
3. New starting compound: GDP => dGDP. dGDP + Thioredoxin disulfide + H2O <=> GDP + Thioredoxin (R02019, EC 1.17.4.1). Catalysed by ribonucleoside-diphosphate reductase alpha chain: nrdA; ribonucleoside-diphosphate reductase beta chain: nrdB.
4. dGDP <=> dGTP. ATP + dGDP <=> ADP + dGTP (R01857, EC 2.7.4.6). Catalysed by nucleoside-diphosphate kinase: ndk.
5. New starting compound: CDP => dCDP. dCDP + Thioredoxin disulfide + H2O <=> Thioredoxin + CDP (R02024, EC 1.17.4.1). Catalysed by ribonucleoside-diphosphate reductase alpha chain: nrdA; ribonucleoside-diphosphate reductase beta chain: nrdB.
6. dCDP => dCTP. ATP + dCDP <=> ADP + dCTP (R02326, EC 2.7.4.6). Catalysed by nucleoside-diphosphate kinase: ndk.
7. New starting compound: UDP => dUDP. dUDP + Thioredoxin disulfide + H2O <=> Thioredoxin + UDP (R02018, EC 1.17.4.1). Catalysed by ribonucleoside-diphosphate reductase alpha chain: nrdA; ribonucleoside-diphosphate reductase beta chain: nrdB.
8. dUDP => dUTP. ATP + dUDP <=> ADP + dUTP (R02331, EC 2.7.4.6). Catalysed by nucleoside-diphosphate kinase: ndk.

Adenine ribonucleotide biosynthesis, IMP => ADP,ATP (module M00049, partly present):
1. IMP => N6-(1,2-Dicarboxyethyl)-AMP. Reaction R01135. No gene is listed for this step.
2. N6-(1,2-Dicarboxyethyl)-AMP => AMP. Reaction R01083. No gene is listed for this step.
3. AMP <=> ADP. ATP + AMP <=> 2 ADP (R00127, EC 2.7.4.3). Catalysed by adenylate kinase: adk (OTT_1065).
4. ADP <=> ATP. ATP + NDP <=> ADP + Nucleoside triphosphate (R00331, EC 2.7.4.6). Catalysed by nucleoside-diphosphate kinase: ndk.

Guanine ribonucleotide biosynthesis, IMP => GDP,GTP (module M00050, partly present):
1. IMP => Xanthosine 5'-phosphate. Reaction R01130. No gene is listed for this step.
2. Xanthosine 5'-phosphate => GMP. Reaction R01230 or R01231. No gene is listed for this step.
3. GMP <=> GDP. ATP + GMP <=> ADP + GDP (R00332, EC 2.7.4.8). Catalysed by guanylate kinase: gmk (OTT_0835).
4. GDP <=> GTP. ATP + GDP <=> ADP + GTP (R00330, EC 2.7.4.6). Catalysed by nucleoside-diphosphate kinase: ndk.

Further reactions:
1-(5-Phospho-D-ribosyl)-5-amino-4-imidazolecarboxylate <=> 1-(5'-Phosphoribosyl)-5-amino-4-(N-succinocarboxamide)-imidazole. ATP + 1-(5-Phospho-D-ribosyl)-5-amino-4-imidazolecarboxylate + L-Aspartate <=> ADP + Orthophosphate + 1-(5'-Phosphoribosyl)-5-amino-4-(N-succinocarboxamide)-imidazole (R04591, EC 6.3.2.6). Catalysed by phosphoribosylaminoimidazole-succinocarboxamide synthase: purC (OTT_0088).
Adenosine => Inosine. Adenosine + H2O <=> Inosine + Ammonia (R01560, EC 3.5.4.4). Catalysed by purine-nucleoside/S-methyl-5'-thioadenosine phosphorylase / adenosine deaminase: OTT_1255.
Inosine <=> Hypoxanthine. Inosine + Orthophosphate <=> Hypoxanthine + alpha-D-Ribose 1-phosphate (R01863, EC 2.4.2.1). Catalysed by purine-nucleoside/S-methyl-5'-thioadenosine phosphorylase / adenosine deaminase: OTT_1255.
Guanosine <=> Guanine. Guanosine + Orthophosphate <=> Guanine + alpha-D-Ribose 1-phosphate (R02147, EC 2.4.2.1). Catalysed by purine-nucleoside/S-methyl-5'-thioadenosine phosphorylase / adenosine deaminase: OTT_1255.
dAMP <=> dADP. ATP + dAMP <=> ADP + dADP (R01547, EC 2.7.4.3). Catalysed by adenylate kinase: adk.
Adenosine <=> Adenine. Adenosine + Orthophosphate <=> Adenine + alpha-D-Ribose 1-phosphate (R01561, EC 2.4.2.1). Catalysed by purine-nucleoside/S-methyl-5'-thioadenosine phosphorylase / adenosine deaminase: OTT_1255.
dGMP <=> dGDP. ATP + dGMP <=> ADP + dGDP (R02090, EC 2.7.4.8). Catalysed by guanylate kinase: gmk.
dZMP => dZDP. dZMP + ATP <=> dZDP + ADP (R12852, EC 2.7.4.8). Catalysed by guanylate kinase: gmk.
dZDP => dZTP. dZDP + ATP <=> dZTP + ADP (R12853, EC 2.7.4.6). Catalysed by nucleoside-diphosphate kinase: ndk.
GTP => Guanosine 3'-diphosphate 5'-triphosphate. ATP + GTP <=> AMP + Guanosine 3'-diphosphate 5'-triphosphate (R00429, EC 2.7.6.5). Catalysed by GTP diphosphokinase / guanosine-3',5'-bis(diphosphate) 3'-diphosphatase: spoT (OTT_0261).
Guanosine 3'-diphosphate 5'-triphosphate <=> Guanosine 3',5'-bis(diphosphate). Guanosine 3'-diphosphate 5'-triphosphate + H2O <=> Guanosine 3',5'-bis(diphosphate) + Orthophosphate (R03409, EC 3.6.1.11, 3.6.1.40). Catalysed by exopolyphosphatase / guanosine-5'-triphosphate,3'-diphosphate pyrophosphatase: gppA (OTT_0247).
Guanosine 3',5'-bis(diphosphate) <=> GDP. Guanosine 3',5'-bis(diphosphate) + H2O <=> GDP + Diphosphate (R00336, EC 3.1.7.2). Catalysed by GTP diphosphokinase / guanosine-3',5'-bis(diphosphate) 3'-diphosphatase: spoT; guanosine-3',5'-bis(diphosphate) 3'-pyrophosphohydrolase: OTT_1127, OTT_0882, OTT_0665, OTT_1022, OTT_0981, OTT_0991, OTT_0759, OTT_1117, OTT_1221, OTT_1663, OTT_1725, OTT_1847, OTT_1853, OTT_1930, OTT_1447, OTT_1649, OTT_1762, OTT_1454, OTT_0148, OTT_0154, OTT_0126, OTT_0351, OTT_0315, OTT_0325, OTT_0555, OTT_0446, OTT_0452.
IDP <=> ITP. ATP + IDP <=> ADP + ITP (R00722, EC 2.7.4.6). Catalysed by nucleoside-diphosphate kinase: ndk.
dIDP <=> dITP. ATP + dIDP <=> ADP + dITP (R03530, EC 2.7.4.6). Catalysed by nucleoside-diphosphate kinase: ndk.

Modules complete in this genome:
Deoxyribonucleotide biosynthesis, ADP/GDP/CDP/UDP => dATP/dGTP/dCTP/dUTP (M00053)
